AGORA2 Streptococcus pneumoniae GA13224: Glycerophospholipid metabolism
Organism: Streptococcus pneumoniae GA13224
122 reactions and 15 genes.

- 14-methyl-hexa-decanoyl-ACP + CoA <=> acyl carrier protein + fa12coa,Anteiso-C17:0 CoA Anteisoheptadecanoyl-CoA in the cytosol. 14-methyl-hexa-decanoyl-ACP[acyl-carrier-protein] transferase (EC 2.3.1.180), encoded by CN61_RS05195. MetaNetX MNXR53361.
- 2-methylbutanoyl-CoA(4-) + acyl carrier protein <=> 2-methylbutanoyl-ACP,2-methylbutyryl-ACP + CoA in the cytosol. 2-methylbutanoyl-CoA[acyl-carrier-protein] transferase (EC 2.3.1.180), encoded by CN61_RS05195. MetaNetX MNXR53357.
- 12-methyl-tetra-decanoyl-ACP + CoA <=> acyl carrier protein + fa4coa,Anteiso-C15:0 CoA Anteisopentadecanoyl-CoA in the cytosol. 12-methyl-tetra-decanoyl-ACP[acyl-carrier-protein] transferase (EC 2.3.1.180), encoded by CN61_RS05195. MetaNetX MNXR53360.
- acyl carrier protein + isobutyryl-CoA(4-) <=> 2-methylpropionyl-ACP,isobutyryl-ACP + CoA in the cytosol. 2-methylpropionyl-CoA[acyl-carrier-protein] transferase (EC 2.3.1.180), encoded by CN61_RS05195. MetaNetX MNXR53359.
- 14-methyl-pentadecanoyl-ACP + CoA <=> acyl carrier protein + fa6coa,Iso-C16:0 CoA Isohexadecanoyl-CoA in the cytosol. 14-methyl-pentadecanoyl-ACP[acyl-carrier-protein] transferase (EC 2.3.1.180), encoded by CN61_RS05195. MetaNetX MNXR53365.
- 15-methyl-hexa-decanoyl-ACP + CoA <=> acyl carrier protein + fa11coa, Iso-C17:0 CoA Isoheptadecanoyl-CoA in the cytosol. 15-methyl-hexa-decanoyl-ACP[acyl-carrier-protein] transferase (EC 2.3.1.180), encoded by CN61_RS05195. MetaNetX MNXR53363.
- 13-methyl-tetra-decanoyl-ACP + CoA <=> acyl carrier protein + fa3coa,Iso-C15:0 CoA Isopentadecanoyl-CoA in the cytosol. 13-methyl-tetra-decanoyl-ACP[acyl-carrier-protein] transferase (EC 2.3.1.180), encoded by CN61_RS05195. MetaNetX MNXR53362.
- 12-methyl-tridecanoyl-ACP + CoA <=> acyl carrier protein + fa1coa,Iso-C14:0 CoA Isotetradecanoyl-CoA in the cytosol. 12-methyl-tridecanoyl-ACP[acyl-carrier-protein] transferase (EC 2.3.1.180), encoded by CN61_RS05195. MetaNetX MNXR53364.
- acyl carrier protein + Isovaleryl-CoA <=> 3-methylbutanoyl-ACP,isovaleryl-ACP + CoA in the cytosol. 3-methylbutanoyl-CoA[acyl-carrier-protein] transferase (EC 2.3.1.180), encoded by CN61_RS05195. MetaNetX MNXR53358.
- CoA + Palmitoyl-ACP (n-C16:0ACP) <=> acyl carrier protein + Palmitoyl-CoA (n-C16:0CoA) in the cytosol. hexadecanoyl-ACP[acyl-carrier-protein] transferase (EC 2.3.1.180), encoded by CN61_RS05195. MetaNetX MNXR78083.
- CoA + Octadecanoyl-ACP (n-C18:0ACP) <=> acyl carrier protein + Stearoyl-CoA (n-C18:0CoA) in the cytosol. stearyl-ACP[acyl-carrier-protein] transferase (EC 2.3.1.180), encoded by CN61_RS05195. MetaNetX MNXR53368.
- CoA + Myristoyl-ACP (n-C14:0ACP) <=> acyl carrier protein + Tetradecanoyl-CoA (n-C14:0CoA) in the cytosol. tetradecanoyl-ACP[acyl-carrier-protein] transferase (EC 2.3.1.180), encoded by CN61_RS05195. MetaNetX MNXR53366.
- 1-tetradecanoyl-sn-glycerol 3-phosphate + Tetradecanoyl-CoA (n-C14:0CoA) => CoA + 1,2-ditetradecanoyl-sn-glycerol 3-phosphate in the cytosol. myristoyl-1-acylglycerol-3-phosphate O-acyltransferase (EC 2.3.1.51), encoded by CN61_RS10645. MetaNetX MNXR94333.
- CTP + H+ + 1,2-ditetradecanoyl-sn-glycerol 3-phosphate => CDP-1,2-ditetradecanoylglycerol + Diphosphate in the cytosol. CDP-diacylglycerol synthetase (n-C14:0) (EC 2.7.7.41), encoded by CN61_RS04510. MetaNetX MNXR82152.
- CDP-1,2-ditetradecanoylglycerol + Glycerol 3-phosphate => CMP + H+ + Phosphatidylglycerophosphate (ditetradecanoyl, n-C14:0) in the cytosol. Phosphatidylglycerol synthase (n-C14:0) (EC 2.7.8.5), encoded by CN61_RS13855. MetaNetX MNXR69693.
- H2O + Phosphatidylglycerophosphate (ditetradecanoyl, n-C14:0) => Phosphatidylglycerol (ditetradecanoyl, n-C14:0) + phosphate in the cytosol. phosphatidylglycerol phosphate phosphatase (n-C14:0) (EC 3.1.3.27), encoded by CN61_RS12630. MetaNetX MNXR94243.
- 2 Phosphatidylglycerol (ditetradecanoyl, n-C14:0) <=> cardiolipin (tetratetradecanoyl, n-C14:0) + Glycerol in the cytosol. myristoyl-cardiolipin synthase (EC 2.7.8.-), encoded by CN61_RS04205. MetaNetX MNXR94338.
- 2 Phosphatidylglycerol (dihexadecanoyl, n-C16:0) <=> cardiolipin (tetrahexadecanoyl, n-C16:0) + Glycerol in the cytosol. palmitoyl-cardiolipin synthase (EC 2.7.8.-), encoded by CN61_RS04205. MetaNetX MNXR80553.
- 2 Phosphatidylglycerol (dioctadecanoyl, n-C18:0) <=> cardiolipin (tetraoctadecanoyl, n-C18:0) + Glycerol in the cytosol. stearoyl-cardiolipin synthase (EC 2.7.8.-), encoded by CN61_RS04205. MetaNetX MNXR80555.
- 2 Phosphatidylglycerol (12-methyl-tetradecanoyl, anteiso-C15) <=> cardiolipin (12-methyl-tetradecanoyl, anteiso-C15) + Glycerol in the cytosol. anteisopentadecanoyl-cardiolipin synthase (EC 2.7.8.-), encoded by CN61_RS04205. MetaNetX MNXR80560.
- 2 Phosphatidylglycerol (14-methyl-hexadecanoyl, anteiso-C17) <=> cardiolipin (14-methyl-hexadecanoyl, anteiso-C17) + Glycerol in the cytosol. anteisoheptadecanoyl-cardiolipin synthase (EC 2.7.8.-), encoded by CN61_RS04205. MetaNetX MNXR80557.
- 2 Phosphatidylglycerol (12-methyltridecanoyl, iso-C14) <=> cardiolipin (12-methyl-tridecanoyl, iso-C14) + Glycerol in the cytosol. isotetradecanoyl-cardiolipin synthase (EC 2.7.8.-), encoded by CN61_RS04205. MetaNetX MNXR80558.
- 2 Phosphatidylglycerol (13-methyltetradecanoyl, iso-C15) <=> cardiolipin (13-methyl-tetradecanoyl, iso-C15) + Glycerol in the cytosol. isopentadecanoyl-cardiolipin synthase (EC 2.7.8.-), encoded by CN61_RS04205. MetaNetX MNXR80559.
- 2 Phosphatidylglycerol (14-methylpentadecanoyl, iso-C16) <=> cardiolipin (14-methyl-pentadecanoyl, iso-C16) + Glycerol in the cytosol. isohexadecanoyl-cardiolipin synthase (EC 2.7.8.-), encoded by CN61_RS04205. MetaNetX MNXR80561.
- 2 Phosphatidylglycerol (15-methyl-hexadecanoyl, iso-C17) <=> cardiolipin (15-methyl-hexadecanoyl, iso-C17) + Glycerol in the cytosol. isoheptadecanoyl-cardiolipin synthase (EC 2.7.8.-), encoded by CN61_RS04205. MetaNetX MNXR80556.
- Glycerol + NAD+ => glycerone + H+ + NADH in the cytosol. Glycerol dehydrogenase (EC 1.1.1.6), encoded by CN61_RS04470. MetaNetX MNXR69172.
- ATP + Glycerol => ADP + Glycerol 3-phosphate + H+ in the cytosol. Glycerol Kinase (EC 2.7.1.30), encoded by CN61_RS13670. Rhea 21647; KEGG R00847; MetaNetX MNXR100348.
- Dodecanoyl-ACP (n-C12:0ACP) + Glycerol 3-phosphate => 1-acyl-sn-glycerol 3-phosphate(2-) + acyl carrier protein in the cytosol. glycerol-3-phosphate acyltransferase (C12:0) (EC 2.3.1.15), encoded by CN61_RS07535 and CN61_RS03485. MetaNetX MNXR55513.
- 1-acyl-sn-glycerol 3-phosphate(2-) + Dodecanoyl-ACP (n-C12:0ACP) => acyl carrier protein + 1,2-didodecanoyl-sn-glycerol 3-phosphate in the cytosol. 1-tetradecanoyl-sn-glycerol 3-phosphate O-acyltransferase (n-C12:0) (EC 2.3.1.51), encoded by CN61_RS10645. MetaNetX MNXR68311.
- CTP + H+ + 1,2-didodecanoyl-sn-glycerol 3-phosphate => CDP-1,2-didodecanoylglycerol + Diphosphate in the cytosol. CDP-diacylglycerol synthetase (n-C12:0) (EC 2.7.7.41), encoded by CN61_RS04510. MetaNetX MNXR68647.
- CDP-1,2-didodecanoylglycerol + Glycerol 3-phosphate => CMP + H+ + Phosphatidylglycerophosphate (didodecanoyl, n-C12:0) in the cytosol. Phosphatidylglycerol synthase (n-C12:0) (EC 2.7.8.5), encoded by CN61_RS13855. MetaNetX MNXR69692.
- H2O + Phosphatidylglycerophosphate (didodecanoyl, n-C12:0) => Phosphatidylglycerol (didodecanoyl, n-C12:0) + phosphate in the cytosol. phosphatidylglycerol phosphate phosphatase (n-C14:0) (EC 3.1.3.27), encoded by CN61_RS12630. MetaNetX MNXR69680.
- Glycerol 3-phosphate + Myristoyl-ACP (n-C14:0ACP) => 1-tetradecanoyl-sn-glycerol 3-phosphate + acyl carrier protein in the cytosol. glycerol-3-phosphate acyltransferase (C14:0) (EC 2.3.1.15), encoded by CN61_RS03485 and CN61_RS07535. MetaNetX MNXR69065.
- 1-tetradecanoyl-sn-glycerol 3-phosphate + Myristoyl-ACP (n-C14:0ACP) => acyl carrier protein + 1,2-ditetradecanoyl-sn-glycerol 3-phosphate in the cytosol. 1-tetradecanoyl-sn-glycerol 3-phosphate O-acyltransferase (n-C14:0) (EC 2.3.1.51), encoded by CN61_RS10645. MetaNetX MNXR81582.
- Glycerol 3-phosphate + cis-tetradec-7-enoyl-[acyl-carrier protein] (n-C14:1) => 1-tetradec-7-enoyl-sn-glycerol 3-phosphate + acyl carrier protein in the cytosol. glycerol-3-phosphate acyltransferase (C14:1) (EC 2.3.1.15), encoded by CN61_RS07535 and CN61_RS03485. MetaNetX MNXR69066.
- 1-tetradec-7-enoyl-sn-glycerol 3-phosphate + cis-tetradec-7-enoyl-[acyl-carrier protein] (n-C14:1) => acyl carrier protein + 1,2-ditetradec-7-enoyl-sn-glycerol 3-phosphate in the cytosol. 1-tetradec-7-enoyl-sn-glycerol 3-phosphate O-acyltransferase (n-C14:1) (EC 2.3.1.51), encoded by CN61_RS10645. MetaNetX MNXR68313.
- CTP + H+ + 1,2-ditetradec-7-enoyl-sn-glycerol 3-phosphate => CDP-1,2-ditetradec-7-enoylglycerol + Diphosphate in the cytosol. CDP-diacylglycerol synthetase (n-C14:1) (EC 2.7.7.41), encoded by CN61_RS04510. MetaNetX MNXR68649.
- CDP-1,2-ditetradec-7-enoylglycerol + Glycerol 3-phosphate => CMP + H+ + Phosphatidylglycerophosphate (ditetradec-7-enoyl, n-C14:1) in the cytosol. Phosphatidylglycerol synthase (n-C14:1) (EC 2.7.8.5), encoded by CN61_RS13855. MetaNetX MNXR69694.
- H2O + Phosphatidylglycerophosphate (ditetradec-7-enoyl, n-C14:1) => Phosphatidylglycerol (ditetradec-7-enoyl, n-C14:1) + phosphate in the cytosol. phosphatidylglycerol phosphate phosphatase (n-C14:1) (EC 3.1.3.27), encoded by CN61_RS12630. MetaNetX MNXR94244.
- Glycerol 3-phosphate + Palmitoyl-ACP (n-C16:0ACP) => 1-hexadecanoyl-sn-glycerol 3-phosphate + acyl carrier protein in the cytosol. glycerol-3-phosphate acyltransferase (C16:0) (EC 2.3.1.15), encoded by CN61_RS03485 and CN61_RS07535. MetaNetX MNXR69067.
- 1-hexadecanoyl-sn-glycerol 3-phosphate + Palmitoyl-CoA (n-C16:0CoA) => CoA + 1,2-dihexadecanoyl-sn-glycerol 3-phosphate in the cytosol. palmitoyl-1-acylglycerol-3-phosphate O-acyltransferase (EC 2.3.1.51), encoded by CN61_RS10645. MetaNetX MNXR94332.
- CTP + H+ + 1,2-dihexadecanoyl-sn-glycerol 3-phosphate => CDP-1,2-dihexadecanoylglycerol + Diphosphate in the cytosol. CDP-diacylglycerol synthetase (n-C16:0) (EC 2.7.7.41), encoded by CN61_RS04510. MetaNetX MNXR82153.
- CDP-1,2-dihexadecanoylglycerol + Glycerol 3-phosphate => CMP + H+ + Phosphatidylglycerophosphate (dihexadecanoyl, n-C16:0) in the cytosol. Phosphatidylglycerol synthase (n-C16:0) (EC 2.7.8.5), encoded by CN61_RS13855. MetaNetX MNXR69695.
- H2O + Phosphatidylglycerophosphate (dihexadecanoyl, n-C16:0) => Phosphatidylglycerol (dihexadecanoyl, n-C16:0) + phosphate in the cytosol. phosphatidylglycerol phosphate phosphatase (n-C16:0) (EC 3.1.3.27), encoded by CN61_RS12630. MetaNetX MNXR69683.
- 1-hexadecanoyl-sn-glycerol 3-phosphate + Palmitoyl-ACP (n-C16:0ACP) => acyl carrier protein + 1,2-dihexadecanoyl-sn-glycerol 3-phosphate in the cytosol. 1-hexadecanoyl-sn-glycerol 3-phosphate O-acyltransferase (n-C16:0) (EC 2.3.1.51), encoded by CN61_RS10645. MetaNetX MNXR81583.
- Glycerol 3-phosphate + cis-hexadec-9-enoyl-[acyl-carrier protein] (n-C16:1) => 1-hexadec-9-enoyl-sn-glycerol 3-phosphate + acyl carrier protein in the cytosol. glycerol-3-phosphate acyltransferase (C16:1) (EC 2.3.1.15), encoded by CN61_RS03485 and CN61_RS07535. MetaNetX MNXR82925.
- 1-hexadec-9-enoyl-sn-glycerol 3-phosphate + cis-hexadec-9-enoyl-[acyl-carrier protein] (n-C16:1) => acyl carrier protein + 1,2-dihexadec-9-enoyl-sn-glycerol 3-phosphate in the cytosol. 1-hexadec-7-enoyl-sn-glycerol 3-phosphate O-acyltransferase (n-C16:1) (EC 2.3.1.51), encoded by CN61_RS10645. MetaNetX MNXR81585.
- CTP + H+ + 1,2-dihexadec-9-enoyl-sn-glycerol 3-phosphate => CDP-1,2-dihexadec-9-enoylglycerol + Diphosphate in the cytosol. CDP-diacylglycerol synthetase (n-C16:1) (EC 2.7.7.41), encoded by CN61_RS04510. MetaNetX MNXR68652.
- CDP-1,2-dihexadec-9-enoylglycerol + Glycerol 3-phosphate => CMP + H+ + Phosphatidylglycerophosphate (dihexadec-9-enoyl, n-C16:1) in the cytosol. Phosphatidylglycerol synthase (n-C16:1) (EC 2.7.8.5), encoded by CN61_RS13855. MetaNetX MNXR69697.
- H2O + Phosphatidylglycerophosphate (dihexadec-9-enoyl, n-C16:1) => Phosphatidylglycerol (dihexadec-9-enoyl, n-C16:1) + phosphate in the cytosol. phosphatidylglycerol phosphate phosphatase (n-C16:1) (EC 3.1.3.27), encoded by CN61_RS12630. MetaNetX MNXR69685.
- Glycerol 3-phosphate + Octadecanoyl-ACP (n-C18:0ACP) => 1-octadecanoyl-sn-glycerol 3-phosphate + acyl carrier protein in the cytosol. glycerol-3-phosphate acyltransferase (C18:0) (EC 2.3.1.15), encoded by CN61_RS07535 and CN61_RS03485. MetaNetX MNXR82926.
- 1-octadecanoyl-sn-glycerol 3-phosphate + Stearoyl-CoA (n-C18:0CoA) => CoA + 1,2-dioctadecanoyl-sn-glycerol 3-phosphate in the cytosol. stearoyl-1-acylglycerol-3-phosphate O-acyltransferase (EC 2.3.1.51), encoded by CN61_RS10645. MetaNetX MNXR94334.
- CTP + H+ + 1,2-dioctadecanoyl-sn-glycerol 3-phosphate => CDP-1,2-dioctadecanoylglycerol + Diphosphate in the cytosol. CDP-diacylglycerol synthetase (n-C18:0) (EC 2.7.7.41), encoded by CN61_RS04510. MetaNetX MNXR82154.
- CDP-1,2-dioctadecanoylglycerol + Glycerol 3-phosphate => CMP + H+ + Phosphatidylglycerophosphate (dioctadecanoyl, n-C18:0) in the cytosol. Phosphatidylglycerol synthase (n-C18:0) (EC 2.7.8.5), encoded by CN61_RS13855. MetaNetX MNXR69698.
- H2O + Phosphatidylglycerophosphate (dioctadecanoyl, n-C18:0) => Phosphatidylglycerol (dioctadecanoyl, n-C18:0) + phosphate in the cytosol. phosphatidylglycerol phosphate phosphatase (n-C18:0) (EC 3.1.3.27), encoded by CN61_RS12630. MetaNetX MNXR69686.
- CDP-1,2-dioctadecanoylglycerol + L-serine => CMP + H+ + phosphatidylserine (dioctadecanoyl, n-C18:0) in the cytosol. Phosphatidylserine syntase (n-C18:0) (EC 2.7.8.8), no gene assigned. MetaNetX MNXR69817.
- H+ + phosphatidylserine (dioctadecanoyl, n-C18:0) => CO2 + phosphatidylethanolamine (dioctadecanoyl, n-C18:0) in the cytosol. Phosphatidylserine decarboxylase (n-C18:0) (EC 4.1.1.65), no gene assigned. MetaNetX MNXR69806.
- H2O + 1,2-dioctadecanoyl-sn-glycerol 3-phosphate => 1,2-Diacyl-sn-glycerol (dioctadecanoyl, n-C18:0) + phosphate in the cytosol. Phosphatidate phosphatase (n-C18:0) (EC 3.1.3.4), no gene assigned. MetaNetX MNXR94236.
- 1,2-Diacyl-sn-glycerol (dioctadecanoyl, n-C18:0) + ATP => ADP + H+ + 1,2-dioctadecanoyl-sn-glycerol 3-phosphate in the cytosol. diacylglycerol kinase (n-C18:0) (EC 2.7.1.107), encoded by CN61_RS08150. MetaNetX MNXR94183.
- 1-octadecanoyl-sn-glycerol 3-phosphate + Octadecanoyl-ACP (n-C18:0ACP) => acyl carrier protein + 1,2-dioctadecanoyl-sn-glycerol 3-phosphate in the cytosol. 1-octadecanoyl-sn-glycerol 3-phosphate O-acyltransferase (n-C18:0) (EC 2.3.1.51), encoded by CN61_RS10645. MetaNetX MNXR81586.
- Glycerol 3-phosphate + cis-octadec-11-enoyl-[acyl-carrier protein] (n-C18:1) => 1-octadec-11-enoyl-sn-glycerol 3-phosphate + acyl carrier protein in the cytosol. glycerol-3-phosphate acyltransferase (C18:1) (EC 2.3.1.15), encoded by CN61_RS07535 and CN61_RS03485. MetaNetX MNXR82928.
- 1-octadec-11-enoyl-sn-glycerol 3-phosphate + cis-octadec-11-enoyl-[acyl-carrier protein] (n-C18:1) => acyl carrier protein + 1,2-dioctadec-11-enoyl-sn-glycerol 3-phosphate in the cytosol. 1-octadec-7-enoyl-sn-glycerol 3-phosphate O-acyltransferase (n-C18:1) (EC 2.3.1.51), encoded by CN61_RS10645. MetaNetX MNXR81588.
- CTP + H+ + 1,2-dioctadec-11-enoyl-sn-glycerol 3-phosphate => CDP-1,2-dioctadec-11-enoylglycerol + Diphosphate in the cytosol. CDP-diacylglycerol synthetase (n-C18:1) (EC 2.7.7.41), encoded by CN61_RS04510. MetaNetX MNXR68654.
- CDP-1,2-dioctadec-11-enoylglycerol + Glycerol 3-phosphate => CMP + H+ + Phosphatidylglycerophosphate (dioctadec-11-enoyl, n-C18:1) in the cytosol. Phosphatidylglycerol synthase (n-C18:1) (EC 2.7.8.5), encoded by CN61_RS13855. MetaNetX MNXR69699.
- H2O + Phosphatidylglycerophosphate (dioctadec-11-enoyl, n-C18:1) => Phosphatidylglycerol (dioctadec-11-enoyl, n-C18:1) + phosphate in the cytosol. phosphatidylglycerol phosphate phosphatase (n-C18:1) (EC 3.1.3.27), encoded by CN61_RS12630. MetaNetX MNXR69687.
- fa4coa,Anteiso-C15:0 CoA Anteisopentadecanoyl-CoA + Glycerol 3-phosphate + H+ => 1-anteisopentadecanoyl-sn-glycerol 3-phosphate (12-methyl-tetradecanoyl, anteiso-C15) + CoA in the cytosol. anteisopentadecanoyl-glycerol-3-phosphate O-acyltransferase (EC 2.3.1.15), encoded by CN61_RS07535 and CN61_RS03485. MetaNetX MNXR28666.
- 1-anteisopentadecanoyl-sn-glycerol 3-phosphate (12-methyl-tetradecanoyl, anteiso-C15) + fa4coa,Anteiso-C15:0 CoA Anteisopentadecanoyl-CoA => CoA + H+ + 1,2-dianteisopentadecanoyl-sn-glycerol 3-phosphate (12-methyl-tetradecanoyl, anteiso-C15) in the cytosol. anteisopentadecanoyl-1-acylglycerol-3-phosphate O-acyltransferase (EC 2.3.1.51), encoded by CN61_RS10645. MetaNetX MNXR28675.
- CTP + H+ + 1,2-dianteisopentadecanoyl-sn-glycerol 3-phosphate (12-methyl-tetradecanoyl, anteiso-C15) => CDP-1,2-dianteisopentadecanoylglycerol (12-methyl-tetradecanoyl, anteiso-C15) + Diphosphate in the cytosol. anteisopentadecanoyl-phosphatidate cytidylyltransferase (EC 2.7.7.41), encoded by CN61_RS04510. MetaNetX MNXR80505.
- CDP-1,2-dianteisopentadecanoylglycerol (12-methyl-tetradecanoyl, anteiso-C15) + Glycerol 3-phosphate => CMP + H+ + Phosphatidylglycerophosphate (12-methyl-tetradecanoyl, anteiso-C15) in the cytosol. anteisopentadecanoyl-CDPdiacylglycerolsn-glycerol-3-phosphate 3-phosphatidyltransferase (EC 2.7.8.5), encoded by CN61_RS13855. MetaNetX MNXR28720.
- H2O + Phosphatidylglycerophosphate (12-methyl-tetradecanoyl, anteiso-C15) => Phosphatidylglycerol (12-methyl-tetradecanoyl, anteiso-C15) + phosphate in the cytosol. anteisopentadecanoyl-Phosphatidylglycerophosphate phosphohydrolase (EC 3.1.3.27), encoded by CN61_RS12630. MetaNetX MNXR28726.
- fa12coa,Anteiso-C17:0 CoA Anteisoheptadecanoyl-CoA + Glycerol 3-phosphate => 1-anteisoheptadecanoyl-sn-glycerol 3-phosphate (14-methyl-hexadecanoyl, anteiso-C17) + CoA in the cytosol. anteisoheptadecanoyl-glycerol-3-phosphate O-acyltransferase (EC 2.3.1.15), encoded by CN61_RS07535 and CN61_RS03485. MetaNetX MNXR28663.
- 1-anteisoheptadecanoyl-sn-glycerol 3-phosphate (14-methyl-hexadecanoyl, anteiso-C17) + fa12coa,Anteiso-C17:0 CoA Anteisoheptadecanoyl-CoA => CoA + 1,2-dianteisoheptadecanoyl-sn-glycerol 3-phosphate (14-methyl-hexadecanoyl, anteiso-C17) in the cytosol. anteisoheptadecanoyl-1-acylglycerol-3-phosphate O-acyltransferase (EC 2.3.1.51), encoded by CN61_RS10645. MetaNetX MNXR28671.
- CTP + H+ + 1,2-dianteisoheptadecanoyl-sn-glycerol 3-phosphate (14-methyl-hexadecanoyl, anteiso-C17) => CDP-1,2-dianteisoheptadecanoylglycerol (14-methyl-hexadecanoyl, anteiso-C17) + Diphosphate in the cytosol. anteisoheptadecanoyl-phosphatidate cytidylyltransferase (EC 2.7.7.41), encoded by CN61_RS04510. MetaNetX MNXR80502.
- CDP-1,2-dianteisoheptadecanoylglycerol (14-methyl-hexadecanoyl, anteiso-C17) + Glycerol 3-phosphate => CMP + H+ + Phosphatidylglycerophosphate (14-methyl-hexadecanoyl, anteiso-C17) in the cytosol. anteisoheptadecanoyl-CDPdiacylglycerolsn-glycerol-3-phosphate 3-phosphatidyltransferase (EC 2.7.8.5), encoded by CN61_RS13855. MetaNetX MNXR28717.
- H2O + Phosphatidylglycerophosphate (14-methyl-hexadecanoyl, anteiso-C17) => Phosphatidylglycerol (14-methyl-hexadecanoyl, anteiso-C17) + phosphate in the cytosol. anteisoheptadecanoyl-Phosphatidylglycerophosphate phosphohydrolase (EC 3.1.3.27), encoded by CN61_RS12630. MetaNetX MNXR28723.
- CDP-1,2-dianteisoheptadecanoylglycerol (14-methyl-hexadecanoyl, anteiso-C17) + L-serine => CMP + H+ + Phosphatidylserine (14-methyl-hexadecanoyl, anteiso-C17) in the cytosol. anteisoheptadecanoyl-CDPdiacylglycerol-serine O-phosphatidyltransferase (EC 2.7.8.8), no gene assigned. MetaNetX MNXR28684.
- H+ + Phosphatidylserine (14-methyl-hexadecanoyl, anteiso-C17) => CO2 + Phosphatidylethanolamine (14-methyl-hexadecanoyl, anteiso-C17) in the cytosol. anteisoheptadecanoyl-phosphatidylserine decarboxylase (EC 4.1.1.65), no gene assigned. MetaNetX MNXR28690.
- H2O + 1,2-dianteisoheptadecanoyl-sn-glycerol 3-phosphate (14-methyl-hexadecanoyl, anteiso-C17) => 1,2-Dianteisoheptadecanoyl-sn-glycerol + phosphate in the cytosol. anteisoheptadecanoyl-phosphatidic acid phosphatase (EC 3.1.3.4), no gene assigned. MetaNetX MNXR28696.
- 1,2-Dianteisoheptadecanoyl-sn-glycerol + UDPglucose <=> H+ + Monoglucosyl-1,2 dianteisoheptadecanoylglycerol + UDP in the cytosol. anteisoheptadecanoyl-UDP-glucosyltransferase (monoglucosyl), no gene assigned. MetaNetX MNXR80529.
- Monoglucosyl-1,2 dianteisoheptadecanoylglycerol + UDPglucose <=> Diglucosyl-1,2 dianteisoheptadecanoylglycerol + H+ + UDP in the cytosol. anteisoheptadecanoyl-UDP-glucosyltransferase (diglucosyl), no gene assigned. MetaNetX MNXR80520.
- 1,2-Dianteisoheptadecanoyl-sn-glycerol + ATP => ADP + H+ + 1,2-dianteisoheptadecanoyl-sn-glycerol 3-phosphate (14-methyl-hexadecanoyl, anteiso-C17) in the cytosol. anteisoheptadecanoyl-Diacylglycerol kinase (EC 2.7.1.107), encoded by CN61_RS08150. MetaNetX MNXR28711.
- Glycerol 3-phosphate + H+ + fa1coa,Iso-C14:0 CoA Isotetradecanoyl-CoA => 1-isotetradecanoyl-sn-glycerol 3-phosphate (12-methyl-tridecanoyl, iso-C14) + CoA in the cytosol. isotetradecanoyl-glycerol-3-phosphate O-acyltransferase (EC 2.3.1.15), encoded by CN61_RS07535 and CN61_RS03485. MetaNetX MNXR28664.
- 1-isotetradecanoyl-sn-glycerol 3-phosphate (12-methyl-tridecanoyl, iso-C14) + fa1coa,Iso-C14:0 CoA Isotetradecanoyl-CoA => CoA + H+ + 1,2-diisotetradecanoyl-sn-glycerol 3-phosphate (12-methyl-tridecanoyl, iso-C14) in the cytosol. isotetradecanoyl-1-acylglycerol-3-phosphate O-acyltransferase (EC 2.3.1.51), encoded by CN61_RS10645. MetaNetX MNXR28673.
- CTP + H+ + 1,2-diisotetradecanoyl-sn-glycerol 3-phosphate (12-methyl-tridecanoyl, iso-C14) => CDP-1,2-diisotetradecanoylglycerol (12-methyl-tridecanoyl, iso-C14) + Diphosphate in the cytosol. isotetradecanoyl-phosphatidate cytidylyltransferase (EC 2.7.7.41), encoded by CN61_RS04510. MetaNetX MNXR80503.
- CDP-1,2-diisotetradecanoylglycerol (12-methyl-tridecanoyl, iso-C14) + Glycerol 3-phosphate => CMP + H+ + Phosphatidylglycerophosphate (12-methyltridecanoyl, iso-C14) in the cytosol. isotetradecanoyl-CDPdiacylglycerolsn-glycerol-3-phosphate 3-phosphatidyltransferase (EC 2.7.8.5), encoded by CN61_RS13855. MetaNetX MNXR28718.
- H2O + Phosphatidylglycerophosphate (12-methyltridecanoyl, iso-C14) => Phosphatidylglycerol (12-methyltridecanoyl, iso-C14) + phosphate in the cytosol. isotetradecanoyl-Phosphatidylglycerophosphate phosphohydrolase (EC 3.1.3.27), encoded by CN61_RS12630. MetaNetX MNXR28724.
- Glycerol 3-phosphate + H+ + fa3coa,Iso-C15:0 CoA Isopentadecanoyl-CoA => 1-isopentadecanoyl-sn-glycerol 3-phosphate (13-methyl-tetradecanoyl, iso-C15) + CoA in the cytosol. isopentadecanoyl-glycerol-3-phosphate O-acyltransferase (EC 2.3.1.15), encoded by CN61_RS07535 and CN61_RS03485. MetaNetX MNXR28665.
- 1-isopentadecanoyl-sn-glycerol 3-phosphate (13-methyl-tetradecanoyl, iso-C15) + fa3coa,Iso-C15:0 CoA Isopentadecanoyl-CoA => CoA + H+ + 1,2-diisopentadecanoyl-sn-glycerol 3-phosphate (13-methyl-tetradecanoyl, iso-C15) in the cytosol. isopentadecanoyl-1-acylglycerol-3-phosphate O-acyltransferase (EC 2.3.1.51), encoded by CN61_RS10645. MetaNetX MNXR28674.
- CTP + H+ + 1,2-diisopentadecanoyl-sn-glycerol 3-phosphate (13-methyl-tetradecanoyl, iso-C15) => CDP-1,2-diisopentadecanoylglycerol (13-methyl-tetradecanoyl, iso-C15) + Diphosphate in the cytosol. isopentadecanoyl-phosphatidate cytidylyltransferase (EC 2.7.7.41), encoded by CN61_RS04510. MetaNetX MNXR80504.
- CDP-1,2-diisopentadecanoylglycerol (13-methyl-tetradecanoyl, iso-C15) + Glycerol 3-phosphate => CMP + H+ + Phosphatidylglycerophosphate (13-methyltetradecanoyl, iso-C15) in the cytosol. isopentadecanoyl-CDPdiacylglycerolsn-glycerol-3-phosphate 3-phosphatidyltransferase (EC 2.7.8.5), encoded by CN61_RS13855. MetaNetX MNXR28719.
- H2O + Phosphatidylglycerophosphate (13-methyltetradecanoyl, iso-C15) => Phosphatidylglycerol (13-methyltetradecanoyl, iso-C15) + phosphate in the cytosol. isopentadecanoyl-Phosphatidylglycerophosphate phosphohydrolase (EC 3.1.3.27), encoded by CN61_RS12630. MetaNetX MNXR28725.
- Glycerol 3-phosphate + H+ + fa6coa,Iso-C16:0 CoA Isohexadecanoyl-CoA => 1-isohexadecanoyl-sn-glycerol 3-phosphate (14-methyl-pentadecanoyl, iso-C16) + CoA in the cytosol. isohexadecanoyl-glycerol-3-phosphate O-acyltransferase (EC 2.3.1.15), encoded by CN61_RS03485 and CN61_RS07535. MetaNetX MNXR28667.
- 1-isohexadecanoyl-sn-glycerol 3-phosphate (14-methyl-pentadecanoyl, iso-C16) + fa6coa,Iso-C16:0 CoA Isohexadecanoyl-CoA => CoA + H+ + 1,2-diisohexadecanoyl-sn-glycerol 3-phosphate (14-methyl-pentadecanoyl, iso-C16) in the cytosol. isohexadecanoyl-1-acylglycerol-3-phosphate O-acyltransferase (EC 2.3.1.51), encoded by CN61_RS10645. MetaNetX MNXR28676.
- CTP + H+ + 1,2-diisohexadecanoyl-sn-glycerol 3-phosphate (14-methyl-pentadecanoyl, iso-C16) => CDP-1,2-diisohexadecanoylglycerol (14-methyl-pentadecanoyl, iso-C16) + Diphosphate in the cytosol. isohexadecanoyl-phosphatidate cytidylyltransferase (EC 2.7.7.41), encoded by CN61_RS04510. MetaNetX MNXR80506.
- CDP-1,2-diisohexadecanoylglycerol (14-methyl-pentadecanoyl, iso-C16) + Glycerol 3-phosphate => CMP + H+ + Phosphatidylglycerophosphate (14-methylpentadecanoyl, iso-C16) in the cytosol. isohexadecanoyl-CDPdiacylglycerolsn-glycerol-3-phosphate 3-phosphatidyltransferase (EC 2.7.8.5), encoded by CN61_RS13855. MetaNetX MNXR28721.
- H2O + Phosphatidylglycerophosphate (14-methylpentadecanoyl, iso-C16) => Phosphatidylglycerol (14-methylpentadecanoyl, iso-C16) + phosphate in the cytosol. isohexadecanoyl-Phosphatidylglycerophosphate phosphohydrolase (EC 3.1.3.27), encoded by CN61_RS12630. MetaNetX MNXR28727.
- Glycerol 3-phosphate + fa11coa, Iso-C17:0 CoA Isoheptadecanoyl-CoA => 1-isoheptadecanoyl-sn-glycerol 3-phosphate (15-methyl-hexadecanoyl, iso-C17) + CoA in the cytosol. isoheptadecanoyl-glycerol-3-phosphate O-acyltransferase (EC 2.3.1.15), encoded by CN61_RS03485 and CN61_RS07535. MetaNetX MNXR28662.
- 1-isoheptadecanoyl-sn-glycerol 3-phosphate (15-methyl-hexadecanoyl, iso-C17) + fa11coa, Iso-C17:0 CoA Isoheptadecanoyl-CoA => CoA + 1,2-diisoheptadecanoyl-sn-glycerol 3-phosphate (15-methyl-hexadecanoyl, iso-C17) in the cytosol. isoheptadecanoyl-1-acylglycerol-3-phosphate O-acyltransferase (EC 2.3.1.51), encoded by CN61_RS10645. MetaNetX MNXR28672.
- CTP + H+ + 1,2-diisoheptadecanoyl-sn-glycerol 3-phosphate (15-methyl-hexadecanoyl, iso-C17) => CDP-1,2-diisoheptadecanoylglycerol (15-methyl-hexadecanoyl, iso-C17) + Diphosphate in the cytosol. isoheptadecanoyl-phosphatidate cytidylyltransferase (EC 2.7.7.41), encoded by CN61_RS04510. MetaNetX MNXR80501.
- CDP-1,2-diisoheptadecanoylglycerol (15-methyl-hexadecanoyl, iso-C17) + Glycerol 3-phosphate => CMP + H+ + Phosphatidylglycerophosphate (15-methyl-hexadecanoyl, iso-C17) in the cytosol. isoheptadecanoyl-CDPdiacylglycerolsn-glycerol-3-phosphate 3-phosphatidyltransferase (EC 2.7.8.5), encoded by CN61_RS13855. MetaNetX MNXR28716.
- H2O + Phosphatidylglycerophosphate (15-methyl-hexadecanoyl, iso-C17) => Phosphatidylglycerol (15-methyl-hexadecanoyl, iso-C17) + phosphate in the cytosol. isoheptadecanoyl-Phosphatidylglycerophosphate phosphohydrolase (EC 3.1.3.27), encoded by CN61_RS12630. MetaNetX MNXR28722.
- CDP-1,2-diisoheptadecanoylglycerol (15-methyl-hexadecanoyl, iso-C17) + L-serine => CMP + H+ + Phosphatidylserine (15-methyl-hexadecanoyl, iso-C17) in the cytosol. isoheptadecanoyl-CDPdiacylglycerol-serine O-phosphatidyltransferase (EC 2.7.8.8), no gene assigned. MetaNetX MNXR28683.
- H+ + Phosphatidylserine (15-methyl-hexadecanoyl, iso-C17) => CO2 + Phosphatidylethanolamine (15-methyl-hexadecanoyl, iso-C17) in the cytosol. isoheptadecanoyl-phosphatidylserine decarboxylase (EC 4.1.1.65), no gene assigned. MetaNetX MNXR28689.
- H2O + 1,2-diisoheptadecanoyl-sn-glycerol 3-phosphate (15-methyl-hexadecanoyl, iso-C17) => 1,2-Diisoheptadecanoyl-sn-glycerol + phosphate in the cytosol. isoheptadecanoyl-phosphatidic acid phosphatase (EC 3.1.3.4), no gene assigned. MetaNetX MNXR28695.
- 1,2-Diisoheptadecanoyl-sn-glycerol + ATP => ADP + H+ + 1,2-diisoheptadecanoyl-sn-glycerol 3-phosphate (15-methyl-hexadecanoyl, iso-C17) in the cytosol. isoheptadecanoyl-Diacylglycerol kinase (EC 2.7.1.107), encoded by CN61_RS08150. MetaNetX MNXR28710.
- CTP + Glycerol 3-phosphate + H+ => CDPglycerol + Diphosphate in the cytosol. glycerol-3-phosphate cytidylyltransferase (EC 2.7.7.39), no gene assigned. MetaNetX MNXR99874.
- Glycerol 3-phosphate + NAD+ <=> Dihydroxyacetone phosphate + H+ + NADH in the cytosol. Glycerol-3-Phosphate Dehydrogenase (NAD) (EC 1.1.1.94), encoded by CN61_RS13220. MetaNetX MNXR2438.
- Glycerol 3-phosphate + NADP+ => Dihydroxyacetone phosphate + H+ + NADPH in the cytosol. glycerol-3-phosphate dehydrogenase (NADP) (EC 1.1.1.94), encoded by CN61_RS13220. Rhea 11099; KEGG R00844; MetaNetX MNXR99877.
- Acetyl-CoA + H2O + 2,3,4,5-Tetrahydrodipicolinate <=> N Acetyl L 2 amino 6 oxopimelate + CoA in the cytosol. apolipoprotein N acyl transferase (EC 2.3.1.-), encoded by 760767.3.25.peg. MetaNetX MNXR7835.
- 1,2-Diacyl-sn-glycerol (didodecanoyl, n-C12:0) + ATP => ADP + H+ + 1,2-didodecanoyl-sn-glycerol 3-phosphate in the cytosol. diacylglycerol kinase (n-C12:0) (EC 2.7.1.107), encoded by CN61_RS08150. MetaNetX MNXR94179.
- 1,2-Diacyl-sn-glycerol (ditetradecanoyl, n-C14:0) + ATP => ADP + H+ + 1,2-ditetradecanoyl-sn-glycerol 3-phosphate in the cytosol. diacylglycerol kinase (n-C14:0) (EC 2.7.1.107), encoded by CN61_RS08150. MetaNetX MNXR94180.
- 1,2-Diacyl-sn-glycerol (ditetradec-7-enoyl, n-C14:1) + ATP => ADP + H+ + 1,2-ditetradec-7-enoyl-sn-glycerol 3-phosphate in the cytosol. diacylglycerol kinase (n-C14:1) (EC 2.7.1.107), encoded by CN61_RS08150. MetaNetX MNXR94181.
- 1,2-Diacyl-sn-glycerol (dihexadecanoyl, n-C16:0) + ATP => ADP + H+ + 1,2-dihexadecanoyl-sn-glycerol 3-phosphate in the cytosol. diacylglycerol kinase (n-C16:0) (EC 2.7.1.107), encoded by CN61_RS08150. MetaNetX MNXR82117.
- 1,2-Diacyl-sn-glycerol (dihexadec-9-enoyl, n-C16:1) + ATP => ADP + H+ + 1,2-dihexadec-9-enoyl-sn-glycerol 3-phosphate in the cytosol. diacylglycerol kinase (n-C16:1) (EC 2.7.1.107), encoded by CN61_RS08150. MetaNetX MNXR94182.
- 1,2-Diacyl-sn-glycerol (dioctadec-11-enoyl, n-C18:1) + ATP => ADP + H+ + 1,2-dioctadec-11-enoyl-sn-glycerol 3-phosphate in the cytosol. diacylglycerol kinase (n-C18:1) (EC 2.7.1.107), encoded by CN61_RS08150. MetaNetX MNXR94184.
- sn-Glycero-3-phosphocholine + H2O => Choline + Glycerol 3-phosphate + H+ in the cytosol. Glycerophosphodiester Phosphodiesterase (Glycerophosphocholine) (EC 3.1.4.2, 3.1.4.46), encoded by CN61_RS08265 or CN61_RS05340. Rhea 16064; KEGG R01030; MetaNetX MNXR100410.
- sn-Glycero-3-phosphoethanolamine + H2O => Ethanolamine + Glycerol 3-phosphate + H+ in the cytosol. Glycerophosphodiester phosphodiesterase (Glycerophosphoethanolamine) (EC 3.1.4.46), encoded by CN61_RS05340 or CN61_RS08265. MetaNetX MNXR2803.
- Glycerophosphoglycerol + H2O => Glycerol 3-phosphate + Glycerol + H+ in the cytosol. Glycerophosphodiester phosphodiesterase (Glycerophosphoglycerol) (EC 3.1.4.46), encoded by CN61_RS08265 or CN61_RS05340. MetaNetX MNXR69183.
- 1,2-Dianteisopentadecanoyl-sn-glycerol + ATP => ADP + H+ + 1,2-dianteisopentadecanoyl-sn-glycerol 3-phosphate (12-methyl-tetradecanoyl, anteiso-C15) in the cytosol. anteisopentadecanoyl-Diacylglycerol kinase (EC 2.7.1.107), encoded by CN61_RS08150. MetaNetX MNXR28714.
- 1,2-Diisohexadecanoyl-sn-glycerol + ATP => ADP + H+ + 1,2-diisohexadecanoyl-sn-glycerol 3-phosphate (14-methyl-pentadecanoyl, iso-C16) in the cytosol. isohexadecanoyl-Diacylglycerol kinase (EC 2.7.1.107), encoded by CN61_RS08150. MetaNetX MNXR28715.
- 1,2-Diisopentadecanoyl-sn-glycerol + ATP => ADP + H+ + 1,2-diisopentadecanoyl-sn-glycerol 3-phosphate (13-methyl-tetradecanoyl, iso-C15) in the cytosol. isopentadecanoyl-Diacylglycerol kinase (EC 2.7.1.107), encoded by CN61_RS08150. MetaNetX MNXR28713.
- 1,2-Diisotetradecanoyl-sn-glycerol + ATP => ADP + H+ + 1,2-diisotetradecanoyl-sn-glycerol 3-phosphate (12-methyl-tridecanoyl, iso-C14) in the cytosol. isotetradecanoyl-Diacylglycerol kinase (EC 2.7.1.107), encoded by CN61_RS08150. MetaNetX MNXR28712.

Genes: CN61_RS05195, CN61_RS10645, 760767.3.25.peg, CN61_RS04205, CN61_RS08150, CN61_RS04510, CN61_RS07535, CN61_RS03485, CN61_RS13220, CN61_RS04470, CN61_RS13670, CN61_RS08265, CN61_RS05340, CN61_RS12630, CN61_RS13855